One subsystem of AGORA2 Escherichia coli O145 H28 str 4865 96, a genome-scale metabolic model of Escherichia coli O145 H28 str 4865 96, version 2.01: 24 reactions and 35 genes.

1. acetaldehyde dehydrogenase (acetylating), EC 1.2.1.10
   Acetaldehyde + CoA + NAD+ ⇌ Acetyl-CoA + H+ + NADH  (cytosol)
   Genes: DC23_RS02195 or DC23_RS16550
   MetaNetX MNXR353

2. Acetyl-CoA:carbon-dioxide ligase (ADP-forming), EC 6.4.1.2
   Acetyl-CoA + Carboxybiotin-carboxyl-carrier protein → Holocarboxylase (biotin covalent bound to Lys residue of apoC) + Malonyl-CoA  (cytosol)
   Genes: DC23_RS20455 and DC23_RS17095
   MetaNetX MNXR48676

3. Pyruvate-flavodoxin oxidoreductase (EC 1.2.7.-), EC 1.2.7.1
   Acetyl-CoA + CO2 + Reduced ferredoxin ⇌ CoA + Oxidized ferredoxin + H+ + Pyruvate  (cytosol)
   Genes: DC23_RS21410
   MetaNetX MNXR84837

4. D-Lactate Dehydrogenase, EC 1.1.1.28
   D-lactate + NAD+ ⇌ H+ + NADH + Pyruvate  (cytosol)
   Genes: DC23_RS21395 or DC23_RS17950
   Rhea 16372; KEGG R00704; MetaNetX MNXR101037

5. pyruvate formate lyase, EC 2.3.1.54
   CoA + Pyruvate → Acetyl-CoA + Formate  (cytosol)
   Genes: (DC23_RS22110 or DC23_RS12385 or DC23_RS12750) or (DC23_RS12745 or DC23_RS12380 or DC23_RS11980)
   MetaNetX MNXR4175

6. phosphotransacetylase, EC 2.3.1.8
   Acetyl-CoA + phosphate ⇌ Acetyl phosphate + CoA  (cytosol)
   Genes: DC23_RS17190
   MetaNetX MNXR4502

7. acetate kinase, EC 2.7.2.1
   Acetate + ATP ⇌ Acetyl phosphate + ADP  (cytosol)
   Genes: DC23_RS22105 or DC23_RS17195
   MetaNetX MNXR390

8. acylphosphatase (2), EC 3.6.1.7
   Acetyl phosphate + H2O → Acetate + H+ + phosphate  (cytosol)
   Genes: DC23_RS11655
   MetaNetX MNXR461

9. Formate-hydrogen lyase, EC 1.2.1.2, 1.12.1.2
   Formate + H+ → CO2 + Hydrogen  (cytosol)
   MetaNetX MNXR68996

10. pyruvate oxidase, EC 1.2.2.2
   H2O + Pyruvate + Ubiquinone-8 → Acetate + CO2 + Ubiquinol-8  (cytosol)
   Genes: DC23_RS12125
   MetaNetX MNXR55841

11. 2-Oxogluterate synthase, EC 1.2.4.2, 1.8.1.4, 2.3.1.61
   CO2 + NADH + Succinyl-CoA → 2-Oxoglutarate + CoA + NAD+  (cytosol)
   Genes: DC23_RS03375 or DC23_RS03370
   MetaNetX MNXR595

12. alcohol dehydrogenase (glycerol), EC 1.1.1.1
   D-Glyceraldehyde + H+ + NADH ⇌ Glycerol + NAD+  (cytosol)
   Genes: DC23_RS02195 or DC23_RS18035 or DC23_RS10435 or DC23_RS15330 or DC23_RS21020
   MetaNetX MNXR68334

13. Lactaldehyde Dehydrogenase, EC 1.2.1.22
   H2O + (S)-lactaldehyde + NAD+ → 2 H+ + L-lactate + NADH  (cytosol)
   Genes: DC23_RS18045 or DC23_RS21280
   Rhea 14280; KEGG R01446; MetaNetX MNXR101018

14. L-Lactate dehydrogenase, irreversible
   2 Ferricytochrome c + L-lactate → 2 Ferrocytochrome C + 2 H+ + Pyruvate  (cytosol)
   Genes: DC23_RS10795

15. L-Lactate dehydrogenase (ubiquinone), EC 1.1.2.3
   L-lactate + Ubiquinone-8 → Pyruvate + Ubiquinol-8  (cytosol)
   Genes: DC23_RS10795
   MetaNetX MNXR55668

16. L-Lactate dehydrogenase (menaquinone), EC 1.1.2.3
   L-lactate + Menaquinone 8 → Menaquinol 8 + Pyruvate  (cytosol)
   Genes: DC23_RS10795
   MetaNetX MNXR69304

17. Malic Enzyme (NADP), EC 1.1.1.40
   L-malate + NADP+ → CO2 + NADPH + Pyruvate  (cytosol)
   Genes: DC23_RS16510
   Rhea 18256; KEGG R00216; MetaNetX MNXR101443

18. phosphoenolpyruvate carboxylase, reversible, EC 4.1.1.31
   H+ + Oxaloacetate + phosphate ⇌ CO2 + H2O + Phosphoenolpyruvate  (cytosol)
   Genes: DC23_RS12725
   MetaNetX MNXR4381

19. Dihydroxyacetone phosphotransferase, EC 2.7.1.121
   glycerone + Phosphoenolpyruvate → Dihydroxyacetone phosphate + Pyruvate  (cytosol)
   Genes: DC23_RS02540 or DC23_RS02540 or DC23_RS02540 or DC23_RS02535 or DC23_RS02540 or DC23_RS02530
   MetaNetX MNXR1539

20. Methylglyoxal Synthase, EC 4.2.3.3
   Dihydroxyacetone phosphate → methylglyoxal + phosphate  (cytosol)
   Genes: DC23_RS11680
   Rhea 17940; KEGG R01016; MetaNetX MNXR101551

21. Lactoylglutathione Lyase, EC 4.4.1.5
   Reduced glutathione + methylglyoxal → (R)-S-lactoylglutathionate(1-)  (cytosol)
   Genes: DC23_RS23850
   Rhea 19072; KEGG R02530; MetaNetX MNXR100355

22. Hydroxyacylglutathione Hydrolase, EC 3.1.2.6
   H2O + (R)-S-lactoylglutathionate(1-) → Reduced glutathione + H+ + D-lactate  (cytosol)
   Genes: DC23_RS01780
   Rhea 25248; KEGG R01736; MetaNetX MNXR100353

23. D-Lactate dehydrogenase irreversible, EC 1.1.2.4, 1.1.2.5
   2 Ferricytochrome c + D-lactate → 2 Ferrocytochrome C + 2 H+ + Pyruvate  (cytosol)
   Genes: DC23_RS17950 or DC23_RS21395
   MetaNetX MNXR68632

24. D-lactate dehydrogenase, EC 1.1.2.4
   D-lactate + Ubiquinone-8 → Pyruvate + Ubiquinol-8  (cytosol)
   Genes: DC23_RS21395 or DC23_RS17950
   MetaNetX MNXR69308

Genes: DC23_RS02195, DC23_RS16550, DC23_RS20455, DC23_RS17095, DC23_RS22105, DC23_RS17195, DC23_RS11655, DC23_RS03375, DC23_RS03370, DC23_RS18035, DC23_RS10435, DC23_RS15330, DC23_RS21020, DC23_RS02540, DC23_RS02535, DC23_RS02530, DC23_RS17950, DC23_RS21395, DC23_RS01780, DC23_RS18045, DC23_RS21280, DC23_RS23850, DC23_RS10795, DC23_RS16510, DC23_RS11680, DC23_RS22110, DC23_RS12385, DC23_RS12750, DC23_RS12745, DC23_RS12380, DC23_RS11980, DC23_RS21410, DC23_RS12125, DC23_RS12725, DC23_RS17190

Subsystem: Pyruvate metabolism